Pyruvate metabolism in Enterococcus faecium UAA952
Subsystem of AGORA2 Enterococcus faecium UAA952, a genome-scale metabolic model of Enterococcus faecium UAA952, version 2.01. It holds 18 reactions and 22 genes.

reaction | equation | compartment | EC | gene rule | PMID
ACALD: acetaldehyde dehydrogenase (acetylating) | Acetaldehyde + CoA + NAD+ ⇌ Acetyl-CoA + H+ + NADH | cytosol | 1.2.1.10 | U9K_RS10830 | -
ACCOACL: Acetyl-CoA:carbon-dioxide ligase (ADP-forming) | Acetyl-CoA + Carboxybiotin-carboxyl-carrier protein → Holocarboxylase (biotin covalent bound to Lys residue of apoC) + Malonyl-CoA | cytosol | 6.4.1.2 | U9K_RS14165 and U9K_RS14170 | -
POR4: Pyruvate-flavodoxin oxidoreductase (EC 1.2.7.-) | Acetyl-CoA + CO2 + Reduced ferredoxin ⇌ CoA + Oxidized ferredoxin + H+ + Pyruvate | cytosol | 1.2.7.1 | U9K_RS17305 | -
LDH_D: D-Lactate Dehydrogenase | D-lactate + NAD+ ⇌ H+ + NADH + Pyruvate | cytosol | 1.1.1.28 | U9K_RS09585 or U9K_RS15185 | -
PFL: pyruvate formate lyase | CoA + Pyruvate → Acetyl-CoA + Formate | cytosol | 2.3.1.54 | U9K_RS15030 or (U9K_RS04575 or U9K_RS15035) | -
PTAr: phosphotransacetylase | Acetyl-CoA + phosphate ⇌ Acetyl phosphate + CoA | cytosol | 2.3.1.8 | U9K_RS12780 | -
ACKr: acetate kinase | Acetate + ATP ⇌ Acetyl phosphate + ADP | cytosol | 2.7.2.1 | U9K_RS18510 | -
PYROX: pyruvate oxidase | H+ + O2 + phosphate + Pyruvate → Acetyl phosphate + CO2 + Hydrogen peroxide | cytosol | 1.2.3.3 | U9K_RS09930 | -
ALCD19: alcohol dehydrogenase (glycerol) | D-Glyceraldehyde + H+ + NADH ⇌ Glycerol + NAD+ | cytosol | 1.1.1.1 | U9K_RS05430 or U9K_RS10830 or U9K_RS06160 | -
DHAPT: Dihydroxyacetone phosphotransferase | glycerone + Phosphoenolpyruvate → Dihydroxyacetone phosphate + Pyruvate | cytosol | 2.7.1.121 | U9K_RS11525 or U9K_RS11525 or U9K_RS11535 or U9K_RS11530 | -
MGSA: Methylglyoxal Synthase | Dihydroxyacetone phosphate → methylglyoxal + phosphate | cytosol | 4.2.3.3 | U9K_RS05300 | -
LGTHL: Lactoylglutathione Lyase | Reduced glutathione + methylglyoxal → (R)-S-lactoylglutathionate(1-) | cytosol | 4.4.1.5 | U9K_RS08715 | -
GLYOX: Hydroxyacylglutathione Hydrolase | H2O + (R)-S-lactoylglutathionate(1-) → Reduced glutathione + H+ + D-lactate | cytosol | 3.1.2.6 | U9K_RS15540 | -
D_LACD: D-Lactate dehydrogenase irreversible | 2 Ferricytochrome c + D-lactate → 2 Ferrocytochrome C + 2 H+ + Pyruvate | cytosol | 1.1.2.4, 1.1.2.5 | U9K_RS15185 or U9K_RS09585 | -
LDH_D2: D-lactate dehydrogenase | D-lactate + Ubiquinone-8 → Pyruvate + Ubiquinol-8 | cytosol | 1.1.2.4 | U9K_RS09585 or U9K_RS15185 | -
L_LACD: L-Lactate dehydrogenase, irreversible | 2 Ferricytochrome c + L-lactate → 2 Ferrocytochrome C + 2 H+ + Pyruvate | cytosol | - | U9K_RS16145 or U9K_RS06900 | -
L_LACD2: L-Lactate dehydrogenase (ubiquinone) | L-lactate + Ubiquinone-8 → Pyruvate + Ubiquinol-8 | cytosol | 1.1.2.3 | U9K_RS06900 or U9K_RS16145 | -
L_LACD3: L-Lactate dehydrogenase (menaquinone) | L-lactate + Menaquinone 8 → Menaquinol 8 + Pyruvate | cytosol | 1.1.2.3 | U9K_RS06900 or U9K_RS16145 | -